NAD metabolism in Acinetobacter baumannii AB TG2026
Subsystem of AGORA2 Acinetobacter baumannii AB TG2026, a genome-scale metabolic model of Acinetobacter baumannii AB TG2026, version 2.01. It holds 19 reactions and 19 genes.

1. L-aspartate oxidase, EC 1.4.3.16
   L-aspartate + H2O + O2 -> Hydrogen peroxide + Ammonium + Oxaloacetate  (cytosol)
   Genes: B774_RS0104650

2. L-aspartate oxidase, EC 1.4.3.16
   L-aspartate + Fumarate -> H+ + Iminoaspartate + Succinate  (cytosol)

3. quinolinate synthase, EC 4.1.99.-
   Dihydroxyacetone phosphate + Iminoaspartate -> 2 H2O + phosphate + quinolinate(2-)  (cytosol)
   Genes: 1221277.3.1477.peg

4. Nicotinate-Nucleotide Diphosphorylase (Carboxylating), EC 2.4.2.19
   2 H+ + 5-Phospho-alpha-D-ribose 1-diphosphate + quinolinate(2-) -> CO2 + Nicotinate D-ribonucleotide + Diphosphate  (cytosol)
   Genes: 1221277.3.2718.peg

5. Nicotinate-Nucleotide Adenylyltransferase, EC 2.7.7.1, 2.7.7.18
   ATP + H+ + Nicotinate D-ribonucleotide -> Deamino-NAD+ + Diphosphate  (cytosol)
   Genes: 1221277.3.856_6.peg

6. NAD synthase (nh3), EC 6.3.1.5, 6.3.5.1
   ATP + Deamino-NAD+ + Ammonium -> AMP + H+ + NAD+ + Diphosphate  (cytosol)
   Genes: 1221277.3.2162.peg

7. NAD Synthase (Glutamine-Hydrolysing), EC 6.3.5.1
   ATP + Deamino-NAD+ + L-glutamine + H2O -> AMP + L-glutamate + H+ + NAD+ + Diphosphate  (cytosol)
   Genes: B774_RS0112100

8. Nicotinate-nucleotide dimethylbenzimidazole phosphoribosyltransferase, EC 2.4.2.21
   5,6-Dimethylbenzimidazole + Nicotinate D-ribonucleotide -> N1-(5-Phospho-alpha-D-ribosyl)-5,6-dimethylbenzimidazole + H+ + Nicotinate  (cytosol)
   Genes: B774_RS0111520

9. NAPRTase, EC 2.4.2.11
   H+ + Nicotinate + 5-Phospho-alpha-D-ribose 1-diphosphate -> Nicotinate D-ribonucleotide + Diphosphate  (cytosol)
   Genes: B774_RS0120245

10. Nicotinate D-Ribonucleotide Phosphohydrolase, EC 3.1.3.-, 3.1.3.5
   H2O + Nicotinate D-ribonucleotide -> Nicotinate D-ribonucleoside + phosphate  (cytosol)
   Genes: B774_RS0118525

11. nucleotide phosphatase, EC 2.4.2.1
   H+ + Nicotinate + alpha-D-Ribose 1-phosphate <-> Nicotinate D-ribonucleoside + phosphate  (cytosol)
   Genes: B774_RS0120405

12. L-aspartate oxidase, EC 1.4.3.16
   L-aspartate + O2 -> Hydrogen peroxide + H+ + Iminoaspartate  (cytosol)
   Genes: 1221277.3.836.peg

13. NAD Kinase, EC 2.7.1.23
   ATP + NAD+ -> ADP + H+ + NADP+  (cytosol)
   Genes: B774_RS0116040

14. NAD kinase (dTTP), EC 2.7.1.23
   dTTP + NAD+ -> dTDP + H+ + NADP+  (cytosol)
   Genes: B774_RS0116040

15. Purine-Nucleoside Phosphorylase, EC 2.4.2.-, 2.4.2.1
   phosphate + N-Ribosylnicotinamide <-> H+ + Nicotinamide + alpha-D-Ribose 1-phosphate  (cytosol)
   Genes: B774_RS0120405

16. Nicotinamide Ribotide (NMN) Synthetase, EC 2.4.2.12
   H+ + Nicotinamide + 5-Phospho-alpha-D-ribose 1-diphosphate -> NMN + Diphosphate  (cytosol)
   Genes: B774_RS0105500

17. nicotinamide-nucleotide adenylyltransferase, EC 2.7.7.1, 2.7.7.18
   ATP + H+ + NMN -> NAD+ + Diphosphate  (cytosol)
   Genes: B774_RS0104745

18. nicotinamidase, EC 3.5.1.19
   H2O + Nicotinamide -> Nicotinate + Ammonium  (cytosol)
   Genes: B774_RS0120420

19. NAD(P) transhydrogenase (B-specific), EC 1.6.1.1
   NAD+ + NADPH <-> NADH + NADP+  (cytosol)
   Genes: B774_RS0107590 or (B774_RS0112960 or B774_RS0112965) or B774_RS0112970

Genes: B774_RS0104650, 1221277.3.836.peg, B774_RS0116040, 1221277.3.2162.peg, B774_RS0112100, B774_RS0120245, B774_RS0104745, B774_RS0105500, B774_RS0120420, 1221277.3.856_6.peg, B774_RS0111520, 1221277.3.2718.peg, B774_RS0120405, B774_RS0118525, 1221277.3.1477.peg, B774_RS0107590, B774_RS0112960, B774_RS0112965, B774_RS0112970